PS_utrecht_gapfilled_RCH2-Succinate (NJPBioInfoProjects/bf768_final_project_psimiae_database), a genome-scale metabolic model of an organism or community that the file does not name: subsystems with one or two reactions
The model file names no subsystems; reactions are grouped by the subsystem or pathway that their identifiers have in BiGG, VMH, KEGG or MetaCyc, so a group may be only a fragment of its pathway.

Transport, Peroxisomal
1. H2Ot5
   H2O [extracellular space] ⇌ H2O [cytosol]

aerobic respiration I (cytochrome c)
1. dihydronicotinamide adenine dinucleotide-coenzyme Q reductase, EC 1.6.5.9, 1.6.5.2, 1.6.5.3
   NADH + H+ + Ubiquinone-8 → NAD + Ubiquinol-8  (cytosol)
   Genes: (PS417_09490 and PS417_00115) or (PS417_26280 and PS417_03185)

ATP biosynthesis
1. F(1)-ATPase, EC 7.1.2.2, 3.6.3.14
   4 H+ [extracellular space] + ADP [cytosol] + Phosphate [cytosol] → ATP [cytosol] + 3 H+ [cytosol] + H2O [cytosol]

(aminomethyl)phosphonate degradation
1. diphosphate phosphohydrolase, EC 3.6.1.1
   H2O + PPi → 2 Phosphate + H+  (cytosol)
   Genes: PS417_24845

Lysine degradation
1. glutarate-semialdehyde:NAD+ oxidoreductase, EC 1.2.1.20
   H2O + NAD + 5-Oxopentanoate → NADH + 2 H+ + Glutarate  (cytosol)
   Genes: PS417_27745 and PS417_07290 and PS417_16735 and PS417_13035 and PS417_14675 and PS417_04200 and PS417_11170 and PS417_17430 and PS417_24810 and PS417_22085 and PS417_17930 and PS417_18205 and PS417_02645
2. 6-Amino-2-oxohexanoate cyclation
   2-Oxo-6-aminocaproate → H2O + H+ + delta1-Piperideine-2-carboxylate  (cytosol)

Nitrogen metabolism
1. carbamate hydro-lyase, EC 3.5.1.110, 4.2.1.104
   2 H+ + Carbamate → CO2 + NH3  (cytosol)

Transport, periplasmatic
1. Uracil permease, EC 2.A.40.-.-
   H+ [extracellular space] + Uracil [extracellular space] ⇌ H+ [cytosol] + Uracil [cytosol]
   Genes: PS417_08045

arsenic detoxification (mammals)
1. arsenite transporter via uniport
   Arsenite [cytosol] ⇌ Arsenite [extracellular space]
   Genes: PS417_14170

9-decynoate biosynthesis
1. acyl-[acyl-carrier-protein] synthetase  (n-C10:0), EC 6.2.1.20
   ATP + Decanoate + ACP → PPi + AMP + H+ + Decanoyl-ACP  (cytosol)
   Genes: PS417_24515 and PS417_21435 and PS417_02105 and PS417_02110

muropeptide degradation
1. L-alanyl-gamma-glutamate epimerase, EC 5.1.1.20, 5.1.1.-
   L-alanine-D-glutamate ⇌ L-alanine-L-glutamate  (cytosol)
   Genes: PS417_13320

molybdenum cofactor biosynthesis
1. rxn45996_c0, EC 4.6.1.17
   H2O + (8S)-3',8-cyclo-7,8-dihydroguanosine 5'-triphosphate ⇌ PPi + 8-amino-2,12,12-trihydroxy-4,4a,5a,6,9,10,11,11a,12,12a-decahydro-[1,3,2]dioxaphosphinino[4',5':5,6]pyrano[3,2-g]pteridine 2-oxide  (cytosol)
   Genes: PS417_04865

L-lysine degradation VII
1. RXN-8243
   H2O2 + 2-Oxo-6-aminocaproate → H2O + CO2 + 5-Aminopentanoate  (cytosol)

biotin biosynthesis I
1. 3-oxo-glutaryl-[acp] methyl ester synthase
   Malonyl-acyl-carrierprotein- + Malonyl-acp-methyl-ester ⇌ CO2 + ACP + 3-Ketoglutaryl-ACP-methyl-ester  (cytosol)
   Genes: PS417_02120 and PS417_02045 and PS417_21430 and PS417_13680 and PS417_08975 and PS417_02030 and PS417_20570
2. RXN-11479, EC 2.3.1.41
   Malonyl-acyl-carrierprotein- + Glutaryl-ACP-methyl-esters → CO2 + ACP + 3-Ketopimeloyl-ACP-methyl-esters  (cytosol)
   Genes: PS417_02120 and PS417_02045 and PS417_21430 and PS417_13680 and PS417_08975 and PS417_02030 and PS417_20570

Transport, Vacuolar
1. L-asparagine transport in via proton symport
   L-Asparagine [extracellular space] + H+ [extracellular space] ⇌ H+ [cytosol] + L-Asparagine [cytosol]

Transport, Nuclear
1. L-glutamine reversible transport via proton symport
   H+ [extracellular space] + L-Glutamine [extracellular space] ⇌ L-Glutamine [cytosol] + H+ [cytosol]

iron reduction and absorption
1. Fe2+:NAD+ oxidoreductase, EC 1.16.1.7
   NAD + 2 Fe2+ + H+ ⇌ 2 fe3 + NADH  (cytosol)

Thiamine metabolism
1. ATP:thiamine diphosphotransferase, EC 2.7.6.2
   ATP + Thiamin → AMP + TPP + H+  (cytosol)

Cofactor Metabolism
1. 2-succinyl-6-hydroxy-2,4-cyclohexadiene-1-carboxylate synthase
   Isochorismate + 4-Oxobutanoate → SHCHC + Pyruvate  (cytosol)

Nucleotide Metabolism
1. adenylate kinase (Inorganic triphosphate)
   AMP + Triphosphate → ADP + PPi  (cytosol)

Valine, leucine, and isoleucine metabolism
1. 3-isopropylmalate dehydrogenase
   NAD + 2-Isopropylmalate → 4MOP + CO2 + NADH  (cytosol)

alliin metabolism
1. 2-Aminoacrylate aminohydrolase, EC 4.3.1.17
   NH3 + Pyruvate → Dehydroalanine + H2O  (cytosol)

Transport of unknown mechanism
1. 4-Aminobenzoate mitochondrial transport via diffusion
   ABEE [extracellular space] → ABEE [cytosol]

Pyruvate metabolism
1. phosphate:oxaloacetate carboxy-lyase (adding phosphate;phosphoenolpyruvate-forming), EC 4.1.1.31
   H2O + Phosphoenolpyruvate + CO2 → Oxaloacetate + H+ + Phosphate  (cytosol)
2. (S)-lactate acetaldehyde-lyase (formate-forming), EC 4.1.2.36
   L-Lactate → Acetaldehyde + Formate  (cytosol)

Glycerolipid metabolism
1. glycerol:NAD+ 2-oxidoreductase, EC 1.1.1.6
   Glycerone + H+ + NADH → NAD + Glycerol  (cytosol)

nucleoside and nucleotide degradation (archaea)
1. ribose 1,5-bisphosphate isomerase, EC 5.3.1.29
   D-Ribulose 1,5-bisphosphate + 2 H+ → Ribose 1,5-bisphosphate  (cytosol)

Fatty Acid Metabolism
1. fatty acid synthase (n-C18:0)
   Malonyl-CoA + 3 H+ + Palmitate + 2 NADPH → CO2 + ocdca + H2O + CoA + 2 NADP  (cytosol)
2. Fatty acid oxidation (n-C16:1)
   PPi + AMP + 6 FADH2 + 8 Acetyl-CoA + 7 NADH + 2 H+ → hexadecenoate + 6 FAD + 8 CoA + ATP + 7 H2O + 7 NAD  (cytosol)

superpathway of chorismate metabolism
1. 1,4-dihydroxy-2-naphthoate octaprenyltransferase, EC 2.5.1.74
   Farnesylfarnesylgeraniol + 1-4-Dihydroxy-2-naphthoate → CO2 + 2-Demethylmenaquinol 8 + PPi  (cytosol)

superpathway of branched chain amino acid biosynthesis
1. ketol-acid reductoisomerase (2-Acetolactate), EC 1.1.1.86
   H+ + NADPH + 2-Aceto-2-hydroxybutanoate → 2,3-Dihydroxy-3-methylvalerate + NADP  (cytosol)

NAD/NADH phosphorylation and dephosphorylation
1. ATP:NADH 2'-phosphotransferase, EC 2.7.1.86
   NADH + ATP → ADP + NADPH + H+  (cytosol)

beta-Alanine metabolism
1. 3-Oxopropanoate:NAD+ oxidoreductase (decarboxylating, CoA-acetylating), EC 1.2.1.27, 1.2.1.18
   CO2 + Acetyl-CoA + NADH → 3-Oxopropanoate + NAD + CoA  (cytosol)
2. L-Alanine:3-oxopropanoate aminotransferase, EC 2.6.1.18
   3-Oxopropanoate + L-Alanine → Pyruvate + beta-Alanine  (cytosol)

Lipid A-core biosynthesis (E. coli K-12)
1. heptosyltransferase I (LPS core synthesis), EC 2.4.-.-
   3 H+ + kdo2-lipid a + ADP-L-glycero-D-manno-heptose → heptosyl-kdo2-lipidA + ADP  (cytosol)
2. heptosyltransferase II (LPS core synthesis), EC 2.-.-.-
   heptosyl-kdo2-lipidA + ADP-L-glycero-D-manno-heptose → heptosyl-heptosyl-kdo2-lipidA + ADP  (cytosol)

superpathway of (Kdo)2-lipid A biosynthesis
1. D-arabinose-5-phosphate aldose-ketose-isomerase, EC 5.3.1.13
   D-Ribulose5-phosphate → D-Arabinose5-phosphate  (cytosol)

Valine, leucine and isoleucine degradation
1. L-leucine:NAD+ oxidoreductase(deaminating), EC 1.4.1.9
   4MOP + H+ + NADH + NH3 → NAD + H2O + L-Leucine  (cytosol)
2. L-Valine:NAD+ oxidoreductase(deaminating), EC 1.4.1.9, 1.4.1.-, 1.4.1.23
   NH3 + NADH + H+ + 3-Methyl-2-oxobutanoate → H2O + NAD + L-Valine  (cytosol)

D-Alanine metabolism
1. D-AlanineD-Alanine ligase (ADP-forming), EC 6.3.2.4
   ATP + 2 D-Alanine → Ala-Ala + H+ + ADP + Phosphate  (cytosol)

Cofactor and Prosthetic Group Biosynthesis
1. S-adenosylmethione:2-demethylmenaquinone methyltransferase
   S-Adenosyl-L-methionine + 2-Demethylmenaquinone 8 → S-Adenosyl-homocysteine + H+ + Menaquinone 8  (cytosol)
2. protoporphyrinogen oxidase (anaerobic), EC 1.3.3.4
   ProtoporphyrinogenIX + 3 Fumarate → 3 Succinate + Protoporphyrin  (cytosol)

L-lysine biosynthesis I
1. L-Aspartate-4-semialdehyde hydro-lyase (adding pyruvate and cyclizing), EC 4.2.1.52
   Pyruvate + L-Aspartate4-semialdehyde → 2 H2O + Dihydrodipicolinate + H+  (cytosol)

Phenylalanine metabolism
1. L-phenylalanine:NAD+ oxidoreductase (deaminating), EC 1.4.1.20
   Phenylpyruvate + NADH + NH3 + H+ → H2O + NAD + L-Phenylalanine  (cytosol)

Riboflavin metabolism
1. ATP:riboflavin 5'-phosphotransferase, EC 2.7.1.26
   ATP + Riboflavin → ADP + H+ + FMN  (cytosol)
2. FAD nucleotidohydrolase, EC 3.6.1.9, 3.6.1.18
   2 H+ + FMN + AMP → FAD + H2O  (cytosol)

Vitamin B6 metabolism
1. Pyridoxal 5-phosphate synthase
   L-Glutamine + Glyceraldehyde3-phosphate + D-Ribulose5-phosphate → 3 H2O + Phosphate + L-Glutamate + Pyridoxal phosphate + H+  (cytosol)

Threonine and Lysine Metabolism
1. diaminopimelate dehydrogenase
   NH3 + NADPH + 2 H+ + tetrahydrodipicolinate → NADP + meso-2,6-Diaminopimelate  (cytosol)

Alanine and Aspartate Metabolism
1. D-Amino acid dehydrogenase, EC 1.4.99.1
   NH3 + FADH2 + Pyruvate → H+ + D-Alanine + H2O + FAD  (cytosol)

Fatty acid activation
1. fatty-acid--CoA ligase (hexadecenoate), peroxisomal
   CoA + hexadecenoate + ATP → AMP + PPi + Hexadecenoyl-CoA  (cytosol)

Fatty acid oxidation
1. hexadecenoyl-coa cis-trans isomerization, EC 5.3.3.8
   Hexadecenoyl-CoA → H+ + (2E)-Hexadecenoyl-CoA  (cytosol)

Starch and sucrose metabolism
1. Sucrose 6-phosphate fructohydrolase, EC 3.2.1.26
   6-Phosphosucrose + H2O → D-Fructose + D-glucose-6-phosphate  (cytosol)

Glyoxylate and dicarboxylate metabolism
1. L-Glutamate:ferredoxin oxidoreductase (transaminating), EC 1.4.7.1
   2 L-Glutamate + 2 Oxidizedferredoxin → 2-Oxoglutarate + 2 Reducedferredoxin + L-Glutamine + 2 H+  (cytosol)

sedoheptulose bisphosphate bypass
1. ATP:Sedoheptulose 7-phosphate 1-phosphotransferase, EC 2.7.1.11
   ATP + Sedoheptulose7-phosphate → H+ + Sedoheptulose 1,7-bisphosphate + ADP  (cytosol)

glucose and glucose-1-phosphate degradation
1. D-Glucose-1-phosphate phosphohydrolase, EC 3.1.3.10
   Glucose-1-phosphate + H2O → Phosphate + D-Glucose  (cytosol)

NAD de novo biosynthesis IV (anaerobic)
1. L-aspartate : fumarate oxidoreductase (deaminating), EC 1.4.3.16
   Iminoaspartate + H+ + Succinate → Fumarate + L-Aspartate  (cytosol)